HOP_92_Zielinski_2017_core (PhysiCelldFBA/dfba_sbml_models): genome-scale metabolic model of Homo sapiens
File HOP_92_Zielinski_2017_core.sbml in the GitHub repository PhysiCelldFBA/dfba_sbml_models.

The model has 382 reactions, 360 metabolites and 414 genes. Metabolites by compartment: cytosol 186, mitochondrion 89, extracellular space 34, endoplasmic reticulum 29, peroxisome 21, t 1.
The model file names no subsystems; reactions are grouped by the subsystem or pathway that their identifiers have in BiGG, VMH, KEGG or MetaCyc, so a group may be only a fragment of its pathway.

Subsystems (reactions, genes):
- Transport, extracellular: 38, 52
- Exchange and demand reactions: 35, 0
- Transport, Mitochondrial: 27, 22
- Valine, leucine, and isoleucine metabolism: 21, 22
- Reactions with no subsystem: 21, 15
- Nucleotide Salvage Pathway: 17, 14
- Cholesterol metabolism: 15, 14
- Purine and Pyrimidine Biosynthesis: 14, 12
- Tryptophan metabolism: 12, 13
- Transport, Peroxisomal: 12, 0
- Glycerophospholipid metabolism: 12, 15
- Glycolysis / Gluconeogenesis: 12, 41
- Transport, Endoplasmic Reticular: 11, 0
- Citric Acid Cycle: 10, 18
- Urea cycle/amino group metabolism: 8, 6
- Pentose phosphate pathway: 8, 9
- Transport: 7, 16
- Lysine metabolism: 6, 7
- Steroid biosynthesis: 6, 7
- Sphingolipid metabolism: 5, 5
- Alanine and Aspartate Metabolism: 5, 6
- R Group Synthesis: 5, 0
- Folate Metabolism: 5, 6
- Oxidative Phosphorylation: 5, 56
- Tyrosine metabolism: 4, 4
- Triacylglycerol Synthesis: 4, 11
- Arginine and proline metabolism: 4, 4
- Glutamate metabolism: 4, 6
- Fatty acid elongation: 4, 2
- Glycine, serine and threonine metabolism: 4, 5
- Glycine and Serine Metabolism: 4, 5
- Starch and sucrose metabolism: 3, 5
- Tetrahydrobiopterin: 2, 2
- Fatty acid oxidation: 2, 3
- Anaplerotic Reactions: 2, 2
- Pyruvate metabolism: 2, 3
- Nucleotides: 2, 2
- Transport, mitochondria: 2, 0
- Exchange/demand reaction: 1, 0
- Propanoate metabolism: 1, 1
- Membrane Lipid Metabolism: 1, 2
- IMP Biosynthesis: 1, 1
- Fatty Acid Metabolism: 1, 1
- Cofactor and Prosthetic Group Biosynthesis: 1, 1
- Pyrimidine Biosynthesis: 1, 1
- Fatty acid synthesis: 1, 4
- Fatty acid activation: 1, 1
- Methane metabolism: 1, 1
- Proline Metabolism: 1, 0
- Galactose metabolism: 1, 1
- Nitrogen metabolism: 1, 9
- Cell Envelope Biosynthesis: 1, 2
- Inositol phosphate metabolism: 1, 1
- Alternate Carbon Metabolism: 1, 2
- Tyr, Phe, Trp Biosynthesis: 1, 1
- Transport, Glycosomal: 1, 0
- Purine synthesis: 1, 1
- Histidine metabolism: 1, 3
- Tyrosine, Tryptophan, and Phenylalanine Metabolism: 1, 1
- Biomass and maintenance functions: 1, 0

Biomass reaction biomass_reaction: 0.587929 L-Alanine [cytosol] + 0.38028 L-Arginine [cytosol] + 0.323313 L-Asparagine [cytosol] + 0.261396 L-Aspartate [cytosol] + 35 ATP [cytosol] + 0.000614778 cardiolipin (homo sapiens) [cytosol] + 0.0329278 CTP [cytosol] + 0.0010165 diacylglycerol (homo sapiens) [cytosol] + 0.0291149 dATP [cytosol] + 0.0195392 dCTP [cytosol] + 0.0194962 dGTP [cytosol] + 0.0290926 dTTP [cytosol] + 0.319051 L-Glutamine [cytosol] + 0.387401 L-Glutamate [cytosol] + 0.504294 Glycine [cytosol] + 0.0339559 glycogen, structure 2 (glycogenin-1,6-{7[1,4-Glc], 4[1,4-Glc]}) [cytosol] + 0.0551176 GTP [cytosol] + 35 H2O [cytosol] + 0.00816736 Hexadecanoate (n-C16:0) [cytosol] + 0.0032651 Hexadecenoate (n-C16:1) [cytosol] + 0.319813 L-Isoleucine [cytosol] + 0.548692 L-Leucine [cytosol] + 0.00243284 lysophosphatidylcholine (homo sapiens) [cytosol] + 0.552717 L-Lysine [cytosol] + 0.0014338 monoacylglycerol 2 (homo sapiens) [cytosol] + 0.00488557 octadecanoate (n-C18:0) [cytosol] + 0.0276592 octadecenoate (n-C18:1) [cytosol] + 0.010483 phosphatidic acid (homo sapiens) [cytosol] + 0.00493977 phosphatidylinositol (homo sapiens) [cytosol] + 0.0225312 Phosphatidylcholine (homo sapiens) [cytosol] + 0.0179348 phosphatidylethanolamine (homo sapiens) [cytosol] + 0.170743 L-Phenylalanine [cytosol] + 0.00670512 phosphatidylserine (homo sapiens) [cytosol] + 0.385852 L-Serine [cytosol] + 0.0100603 sphingomyelin (homo sapiens) [cytosol] + 0.378004 L-Threonine [cytosol] + 0.0398475 L-Tryptophan [cytosol] + 0.150141 L-Tyrosine [cytosol] + 0.062362 UTP [cytosol] + 0.385554 L-Valine [cytosol] + 0.23785 L-Proline [mitochondrion] + 0.0287422 Cholesterol [endoplasmic reticulum] + 0.0245386 cholesterol ester [endoplasmic reticulum] => 35 ADP [cytosol] + 35 H+ [cytosol] + 35 Phosphate [cytosol]